Pathway: Fatty acid biosynthesis - Streptococcus pneumoniae 670-6B (serotype 6B)
KEGG pathway snb00061
Organism: Streptococcus pneumoniae 670-6B (serotype 6B) (Prokaryotes > Bacteria > Bacilli > Streptococcus)
Projected from a reference pathway through KEGG orthologs, so not all of it need apply to this organism.
Class: Metabolism > Lipid metabolism

## Fatty acid biosynthesis, elongation (module M00083, complete in this genome)
Step 1: Acetyl-[acyl-carrier protein] + Malonyl-[acyl-carrier protein] => Acetoacetyl-[acp]. Acetyl-[acyl-carrier protein] + Malonyl-[acyl-carrier protein] <=> Acetoacetyl-[acp] + CO2 + Acyl-carrier protein (R04355, EC 2.3.1.179). Catalysed by 3-oxoacyl-[acyl-carrier-protein] synthase II: fabF (SP670_0496).
Step 2: Acetoacetyl-[acp] <=> (3R)-3-Hydroxybutanoyl-[acyl-carrier protein]. (3R)-3-Hydroxybutanoyl-[acyl-carrier protein] + NADP+ <=> Acetoacetyl-[acp] + NADPH + H+ (R04533, EC 1.1.1.100). Catalysed by 3-oxoacyl-[acyl-carrier protein] reductase: fabG (SP670_0495), SP670_1531.
Step 3: (3R)-3-Hydroxybutanoyl-[acyl-carrier protein] <=> But-2-enoyl-[acyl-carrier protein]. (3R)-3-Hydroxybutanoyl-[acyl-carrier protein] <=> But-2-enoyl-[acyl-carrier protein] + H2O (R04428, EC 4.2.1.59). Catalysed by 3-hydroxyacyl-[acyl-carrier-protein] dehydratase: fabZ (SP670_0498).
Step 4: But-2-enoyl-[acyl-carrier protein] <=> Butyryl-[acp]. Butyryl-[acp] + NAD+ <=> But-2-enoyl-[acyl-carrier protein] + NADH + H+ (R04429, EC 1.3.1.9). Catalysed by enoyl-[acyl-carrier protein] reductase II: SP670_0493.
Step 5: Butyryl-[acp] + Malonyl-[acyl-carrier protein] => 3-Oxohexanoyl-[acp]. Butyryl-[acp] + Malonyl-[acyl-carrier protein] <=> 3-Oxohexanoyl-[acp] + CO2 + Acyl-carrier protein (R04952, EC 2.3.1.179). Catalysed by 3-oxoacyl-[acyl-carrier-protein] synthase II: fabF.
Step 6: 3-Oxohexanoyl-[acp] <=> (3R)-3-Hydroxyhexanoyl-[acyl-carrier protein]. (3R)-3-Hydroxyhexanoyl-[acyl-carrier protein] + NADP+ <=> 3-Oxohexanoyl-[acp] + NADPH + H+ (R04953, EC 1.1.1.100). Catalysed by 3-oxoacyl-[acyl-carrier protein] reductase: fabG, SP670_1531.
Step 7: (3R)-3-Hydroxyhexanoyl-[acyl-carrier protein] <=> trans-Hex-2-enoyl-[acp]. (3R)-3-Hydroxyhexanoyl-[acyl-carrier protein] <=> trans-Hex-2-enoyl-[acp] + H2O (R04954, EC 4.2.1.59). Catalysed by 3-hydroxyacyl-[acyl-carrier-protein] dehydratase: fabZ.
Step 8: trans-Hex-2-enoyl-[acp] <=> Hexanoyl-[acp]. Hexanoyl-[acp] + NAD+ <=> trans-Hex-2-enoyl-[acp] + NADH + H+ (R04955, EC 1.3.1.9). Catalysed by enoyl-[acyl-carrier protein] reductase II: SP670_0493.
Step 9: Hexanoyl-[acp] + Malonyl-[acyl-carrier protein] => 3-Oxooctanoyl-[acp]. Hexanoyl-[acp] + Malonyl-[acyl-carrier protein] <=> 3-Oxooctanoyl-[acp] + CO2 + Acyl-carrier protein (R04957, EC 2.3.1.179). Catalysed by 3-oxoacyl-[acyl-carrier-protein] synthase II: fabF.
Step 10: 3-Oxooctanoyl-[acp] <=> (3R)-3-Hydroxyoctanoyl-[acyl-carrier protein]. (3R)-3-Hydroxyoctanoyl-[acyl-carrier protein] + NADP+ <=> 3-Oxooctanoyl-[acp] + NADPH + H+ (R04536, EC 1.1.1.100). Catalysed by 3-oxoacyl-[acyl-carrier protein] reductase: fabG, SP670_1531.
Step 11: (3R)-3-Hydroxyoctanoyl-[acyl-carrier protein] <=> trans-Oct-2-enoyl-[acp]. (3R)-3-Hydroxyoctanoyl-[acyl-carrier protein] <=> trans-Oct-2-enoyl-[acp] + H2O (R04537, EC 4.2.1.59). Catalysed by 3-hydroxyacyl-[acyl-carrier-protein] dehydratase: fabZ.
Step 12: trans-Oct-2-enoyl-[acp] <=> Octanoyl-[acp]. Octanoyl-[acp] + NAD+ <=> trans-Oct-2-enoyl-[acp] + NADH + H+ (R04958, EC 1.3.1.9). Catalysed by enoyl-[acyl-carrier protein] reductase II: SP670_0493.
Step 13: Octanoyl-[acp] + Malonyl-[acyl-carrier protein] => 3-Oxodecanoyl-[acp]. Octanoyl-[acp] + Malonyl-[acyl-carrier protein] <=> 3-Oxodecanoyl-[acp] + CO2 + Acyl-carrier protein (R04960, EC 2.3.1.179). Catalysed by 3-oxoacyl-[acyl-carrier-protein] synthase II: fabF.
Step 14: 3-Oxodecanoyl-[acp] <=> (3R)-3-Hydroxydecanoyl-[acyl-carrier protein]. (3R)-3-Hydroxydecanoyl-[acyl-carrier protein] + NADP+ <=> 3-Oxodecanoyl-[acp] + NADPH (R04534, EC 1.1.1.100). Catalysed by 3-oxoacyl-[acyl-carrier protein] reductase: fabG, SP670_1531.
Step 15: (3R)-3-Hydroxydecanoyl-[acyl-carrier protein] <=> trans-Dec-2-enoyl-[acp]. (3R)-3-Hydroxydecanoyl-[acyl-carrier protein] <=> trans-Dec-2-enoyl-[acp] + H2O (R04535, EC 4.2.1.59). Catalysed by 3-hydroxyacyl-[acyl-carrier-protein] dehydratase: fabZ.
Step 16: trans-Dec-2-enoyl-[acp] <=> Decanoyl-[acp]. Decanoyl-[acp] + NAD+ <=> trans-Dec-2-enoyl-[acp] + NADH + H+ (R04961, EC 1.3.1.9). Catalysed by enoyl-[acyl-carrier protein] reductase II: SP670_0493.
Step 17: Decanoyl-[acp] + Malonyl-[acyl-carrier protein] => 3-Oxododecanoyl-[acp]. Decanoyl-[acp] + Malonyl-[acyl-carrier protein] <=> 3-Oxododecanoyl-[acp] + CO2 + Acyl-carrier protein (R04963, EC 2.3.1.179). Catalysed by 3-oxoacyl-[acyl-carrier-protein] synthase II: fabF.
Step 18: 3-Oxododecanoyl-[acp] <=> (3R)-3-Hydroxydodecanoyl-[acyl-carrier protein]. (3R)-3-Hydroxydodecanoyl-[acyl-carrier protein] + NADP+ <=> 3-Oxododecanoyl-[acp] + NADPH + H+ (R04964, EC 1.1.1.100). Catalysed by 3-oxoacyl-[acyl-carrier protein] reductase: fabG, SP670_1531.
Step 19: (3R)-3-Hydroxydodecanoyl-[acyl-carrier protein] <=> trans-Dodec-2-enoyl-[acp]. (3R)-3-Hydroxydodecanoyl-[acyl-carrier protein] <=> trans-Dodec-2-enoyl-[acp] + H2O (R04965, EC 4.2.1.59). Catalysed by 3-hydroxyacyl-[acyl-carrier-protein] dehydratase: fabZ.
Step 20: trans-Dodec-2-enoyl-[acp] <=> Dodecanoyl-[acyl-carrier protein]. Dodecanoyl-[acyl-carrier protein] + NAD+ <=> trans-Dodec-2-enoyl-[acp] + NADH + H+ (R04724, EC 1.3.1.9). Catalysed by enoyl-[acyl-carrier protein] reductase II: SP670_0493.
Step 21: Dodecanoyl-[acyl-carrier protein] + Malonyl-[acyl-carrier protein] => 3-Oxotetradecanoyl-[acp]. Dodecanoyl-[acyl-carrier protein] + Malonyl-[acyl-carrier protein] <=> 3-Oxotetradecanoyl-[acp] + CO2 + Acyl-carrier protein (R04726, EC 2.3.1.179). Catalysed by 3-oxoacyl-[acyl-carrier-protein] synthase II: fabF.
Step 22: 3-Oxotetradecanoyl-[acp] <=> (3R)-3-Hydroxytetradecanoyl-[acyl-carrier protein]. (3R)-3-Hydroxytetradecanoyl-[acyl-carrier protein] + NADP+ <=> 3-Oxotetradecanoyl-[acp] + NADPH + H+ (R04566, EC 1.1.1.100). Catalysed by 3-oxoacyl-[acyl-carrier protein] reductase: fabG, SP670_1531.
Step 23: (3R)-3-Hydroxytetradecanoyl-[acyl-carrier protein] <=> trans-Tetradec-2-enoyl-[acp]. (3R)-3-Hydroxytetradecanoyl-[acyl-carrier protein] <=> trans-Tetradec-2-enoyl-[acp] + H2O (R04568, EC 4.2.1.59). Catalysed by 3-hydroxyacyl-[acyl-carrier-protein] dehydratase: fabZ.
Step 24: trans-Tetradec-2-enoyl-[acp] <=> Tetradecanoyl-[acp]. Tetradecanoyl-[acp] + NAD+ <=> trans-Tetradec-2-enoyl-[acp] + NADH + H+ (R04966, EC 1.3.1.9). Catalysed by enoyl-[acyl-carrier protein] reductase II: SP670_0493.
Step 25: Tetradecanoyl-[acp] + Malonyl-[acyl-carrier protein] => 3-Oxohexadecanoyl-[acp]. Tetradecanoyl-[acp] + Malonyl-[acyl-carrier protein] <=> 3-Oxohexadecanoyl-[acp] + CO2 + Acyl-carrier protein (R04968, EC 2.3.1.179). Catalysed by 3-oxoacyl-[acyl-carrier-protein] synthase II: fabF.
Step 26: 3-Oxohexadecanoyl-[acp] <=> (3R)-3-Hydroxypalmitoyl-[acyl-carrier protein]. (3R)-3-Hydroxypalmitoyl-[acyl-carrier protein] + NADP+ <=> 3-Oxohexadecanoyl-[acp] + NADPH + H+ (R04543, EC 1.1.1.100). Catalysed by 3-oxoacyl-[acyl-carrier protein] reductase: fabG, SP670_1531.
Step 27: (3R)-3-Hydroxypalmitoyl-[acyl-carrier protein] <=> trans-Hexadec-2-enoyl-[acp]. (3R)-3-Hydroxypalmitoyl-[acyl-carrier protein] <=> trans-Hexadec-2-enoyl-[acp] + H2O (R04544, EC 4.2.1.59). Catalysed by 3-hydroxyacyl-[acyl-carrier-protein] dehydratase: fabZ.
Step 28: trans-Hexadec-2-enoyl-[acp] <=> Hexadecanoyl-[acp]. Hexadecanoyl-[acp] + NAD+ <=> trans-Hexadec-2-enoyl-[acp] + NADH + H+ (R04969, EC 1.3.1.9). Catalysed by enoyl-[acyl-carrier protein] reductase II: SP670_0493.

## Fatty acid biosynthesis, initiation (module M00082, complete in this genome)
Step 1: Acetyl-CoA <=> Malonyl-CoA. ATP + Acetyl-CoA + HCO3- <=> ADP + Orthophosphate + Malonyl-CoA (R00742, EC 6.4.1.2). Catalysed by acetyl-CoA carboxylase, biotin carboxylase subunit: accC (SP670_0499); acetyl-CoA carboxylase carboxyl transferase subunit alpha: accA (SP670_0501); acetyl-CoA carboxylase carboxyl transferase subunit beta: accD (SP670_0500); acetyl-CoA carboxylase biotin carboxyl carrier protein: accB (SP670_0497).
Step 2: Malonyl-CoA => Malonyl-[acyl-carrier protein]. Malonyl-CoA + Acyl-carrier protein <=> CoA + Malonyl-[acyl-carrier protein] (R01626, EC 2.3.1.39). Catalysed by [acyl-carrier-protein] S-malonyltransferase: fabD (SP670_0494).
Step 3: From the substrate of step 1: Acetyl-CoA => Acetyl-[acyl-carrier protein]. Reaction R01624. No gene is listed for this step.
Step 4: Acetyl-[acyl-carrier protein] + Malonyl-[acyl-carrier protein] => Acetoacetyl-[acp]. Reaction R04355 (fabF), as in step 1 of module M00083.
* Alternative to steps 3-4: Acetyl-CoA + Malonyl-[acyl-carrier protein] => Acetoacetyl-[acp]. Acetyl-CoA + Malonyl-[acyl-carrier protein] <=> Acetoacetyl-[acp] + CoA + CO2 (R10707, EC 2.3.1.180). Catalysed by 3-oxoacyl-[acyl-carrier-protein] synthase III: SP670_0491.

## Further reactions
* Acyl-[acyl-carrier protein] + Malonyl-[acyl-carrier protein] => 3-Oxoacyl-[acyl-carrier protein]. Acyl-[acyl-carrier protein] + Malonyl-[acyl-carrier protein] <=> 3-Oxoacyl-[acyl-carrier protein] + CO2 + Acyl-carrier protein (R02768, EC 2.3.1.179). Catalysed by 3-oxoacyl-[acyl-carrier-protein] synthase II: fabF.
* 3-Oxoacyl-[acyl-carrier protein] <=> (3R)-3-Hydroxyacyl-[acyl-carrier protein]. (3R)-3-Hydroxyacyl-[acyl-carrier protein] + NADP+ <=> 3-Oxoacyl-[acyl-carrier protein] + NADPH + H+ (R02767, EC 1.1.1.100). Catalysed by 3-oxoacyl-[acyl-carrier protein] reductase: fabG, SP670_1531.
* (3R)-3-Hydroxyacyl-[acyl-carrier protein] <=> trans-2,3-Dehydroacyl-[acyl-carrier protein]. (3R)-3-Hydroxyacyl-[acyl-carrier protein] <=> trans-2,3-Dehydroacyl-[acyl-carrier protein] + H2O (R10208, EC 4.2.1.59). Catalysed by 3-hydroxyacyl-[acyl-carrier-protein] dehydratase: fabZ.
* trans-2,3-Dehydroacyl-[acyl-carrier protein] <=> Acyl-[acyl-carrier protein]. Acyl-[acyl-carrier protein] + NAD+ <=> trans-2,3-Dehydroacyl-[acyl-carrier protein] + NADH + H+ (R01403, EC 1.3.1.9). Catalysed by enoyl-[acyl-carrier protein] reductase II: SP670_0493.
* Hexadecanoyl-[acp] + Malonyl-[acyl-carrier protein] => 3-Oxostearoyl-[acp]. Hexadecanoyl-[acp] + Malonyl-[acyl-carrier protein] <=> 3-Oxostearoyl-[acp] + Acyl-carrier protein + CO2 (R07762, EC 2.3.1.179). Catalysed by 3-oxoacyl-[acyl-carrier-protein] synthase II: fabF.
* 3-Oxostearoyl-[acp] <=> (3R)-3-Hydroxyoctadecanoyl-[acyl-carrier protein]. 3-Oxostearoyl-[acp] + NADPH + H+ <=> (3R)-3-Hydroxyoctadecanoyl-[acyl-carrier protein] + NADP+ (R07763, EC 1.1.1.100). Catalysed by 3-oxoacyl-[acyl-carrier protein] reductase: fabG, SP670_1531.
* (3R)-3-Hydroxyoctadecanoyl-[acyl-carrier protein] <=> (2E)-Octadecenoyl-[acp]. (3R)-3-Hydroxyoctadecanoyl-[acyl-carrier protein] <=> (2E)-Octadecenoyl-[acp] + H2O (R07764, EC 2.3.1.-, 4.2.1.-). Catalysed by 3-hydroxyacyl-[acyl-carrier-protein] dehydratase: fabZ.
* (2E)-Octadecenoyl-[acp] <=> Octadecanoyl-[acyl-carrier protein]. (2E)-Octadecenoyl-[acp] + NADH + H+ <=> Octadecanoyl-[acyl-carrier protein] + NAD+ (R07765, EC 1.3.1.9). Catalysed by enoyl-[acyl-carrier protein] reductase II: SP670_0493.
* trans-Dec-2-enoyl-[acp] <=> cis-Dec-3-enoyl-[acp] (R07639, EC 5.3.3.14). Catalysed by trans-2-decenoyl-[acyl-carrier protein] isomerase: SP670_0489.

## Other genes on the map
* SP670_0115: conserved domain protein [K02078]
* SP670_0492: conserved domain protein [K02078]

## Modules complete in this genome
* Fatty acid biosynthesis, initiation (M00082)
* Fatty acid biosynthesis, elongation (M00083)
